glycolysis in Arabidopsis thaliana
Subsystem of ArabidopsisCoreModel_any_kinetic (ankueken/network_reduction_by_balanced_complexes), a genome-scale metabolic model of Arabidopsis thaliana. It holds 16 reactions and 28 genes.

1. GAP dehydrogenase (GAPDH3_c_f), EC 1.2.1.9
   Glyceraldehyde 3-phosphate + H2O, water + NADP+ → H+, proton + 3-Phosphoglycerate + NADPH  (cytosol)
   Genes: ALDH11A3 [AT2G24270]

2. Pyr kinase (PyrK_c_f), EC 2.7.1.40
   ADP + H+, proton + Phosphoenolpyruvate → ATP + Pyruvate  (cytosol)
   Genes: 4* (AT3G04050 or AT5G08570 or AT3G25960 or AT2G36580 or AT3G55650 or AT3G55810 or AT5G63680 or AT3G52990)

3. Pyr kinase (PyrK_c_b), EC 2.7.1.40
   ATP + Pyruvate → ADP + H+, proton + Phosphoenolpyruvate  (cytosol)
   Genes: 4* (AT3G04050 or AT5G08570 or AT3G25960 or AT2G36580 or AT3G55650 or AT3G55810 or AT5G63680 or AT3G52990)

4. GAP dehydrogenase (GAPDH3_c_b), EC 1.2.1.9
   H+, proton + 3-Phosphoglycerate + NADPH → Glyceraldehyde 3-phosphate + H2O, water + NADP+  (cytosol)
   Genes: ALDH11A3 [AT2G24270]

5. 6-Phosphofructokinase (F6PK1_c_b), EC 2.7.1.11
   ADP + H+, proton + Fructose 1,6-bisphosphate → ATP + Fructose 6-phosphate  (cytosol)
   Genes: PFK1 [AT4G29220] or PFK2 [AT5G47810] or PFK3 [AT4G26270] or PFK6 [AT4G32840] or PFK7 [AT5G56630]

6. 6-Phosphofructokinase (F6PK1_c_f), EC 2.7.1.11
   ATP + Fructose 6-phosphate → ADP + H+, proton + Fructose 1,6-bisphosphate  (cytosol)
   Genes: PFK1 [AT4G29220] or PFK2 [AT5G47810] or PFK3 [AT4G26270] or PFK6 [AT4G32840] or PFK7 [AT5G56630]

7. 6-Phosphofructokinase (F6PK1_h_f), EC 2.7.1.11
   ATP + Fructose 6-phosphate → H+, proton + ADP + Fructose 1,6-bisphosphate  (chloroplast)
   Genes: PFK4 [AT5G61580] or PFK5 [AT2G22480]

8. 6-Phosphofructokinase (F6PK1_h_b), EC 2.7.1.11
   H+, proton + ADP + Fructose 1,6-bisphosphate → ATP + Fructose 6-phosphate  (chloroplast)
   Genes: PFK4 [AT5G61580] or PFK5 [AT2G22480]

9. Pyr kinase (PyrK_h_f), EC 2.7.1.40
   H+, proton + ADP + Phosphoenolpyruvate → ATP + Pyruvate  (chloroplast)
   Genes: 4* (PKP-ALPHA [AT3G22960]) and 4* (PKP-BETA1 [AT5G52920] or PKp3 [AT1G32440])

10. Pyr kinase (PyrK_h_b), EC 2.7.1.40
   ATP + Pyruvate → H+, proton + ADP + Phosphoenolpyruvate  (chloroplast)
   Genes: 4* (PKP-ALPHA [AT3G22960]) and 4* (PKP-BETA1 [AT5G52920] or PKp3 [AT1G32440])

11. GAP dehydrogenase (GAPDH2_h_b), EC 1.2.1.12
   H+, proton + 3-Phospho-D-glyceroyl phosphate + NADH → Orthophosphate + Glyceraldehyde 3-phosphate + NAD+  (chloroplast)
   Genes: 4* (GAPCP-1 [AT1G79530] or GAPCP-2 [AT1G16300])

12. GAP dehydrogenase (GAPDH2_h_f), EC 1.2.1.12
   Orthophosphate + Glyceraldehyde 3-phosphate + NAD+ → H+, proton + 3-Phospho-D-glyceroyl phosphate + NADH  (chloroplast)
   Genes: 4* (GAPCP-1 [AT1G79530] or GAPCP-2 [AT1G16300])

13. Enolase (Enol_h_b), EC 4.2.1.11
   H2O, water + Phosphoenolpyruvate → 2-Phosphoglycerate  (chloroplast)
   Genes: 2* (ENO1 [AT1G74030] or LOS2 [AT2G36530])

14. Enolase (Enol_h_f), EC 4.2.1.11
   2-Phosphoglycerate → H2O, water + Phosphoenolpyruvate  (chloroplast)
   Genes: 2* (ENO1 [AT1G74030] or LOS2 [AT2G36530])

15. PGA mutase (PGAM_h_b), EC 5.4.2.1
   2-Phosphoglycerate → 3-Phosphoglycerate  (chloroplast)
   Genes: AT1G22170 or PGM [AT1G78050] or iPGAM1 [AT1G09780]

16. PGA mutase (PGAM_h_f), EC 5.4.2.1
   3-Phosphoglycerate → 2-Phosphoglycerate  (chloroplast)
   Genes: AT1G22170 or PGM [AT1G78050] or iPGAM1 [AT1G09780]

Genes: ALDH11A3, PFK1, PFK2, PFK3, PFK6, PFK7, PFK4, PFK5, 4*, GAPCP-1, GAPCP-2, AT1G22170, PGM, iPGAM1, 2*, ENO1, LOS2, AT3G04050, AT5G08570, AT3G25960, AT2G36580, AT3G55650, AT3G55810, AT5G63680, AT3G52990, PKP-ALPHA, PKP-BETA1, PKp3